Riboflavin metabolism in Clostridium autoethanogenum
Subsystem of 84023.0 (lanl/friendlyNets), a genome-scale metabolic model of Clostridium autoethanogenum. It holds 9 reactions and 5 genes.
The model file names no subsystems; reactions are grouped by the subsystem or pathway that their identifiers have in BiGG, VMH, KEGG or MetaCyc, so a group may be only a fragment of its pathway.

reaction | equation | compartment | EC | gene rule | PMID
rxn05040_c0: D-ribulose 5-phosphate formate-lyase (L-3,4-dihydroxybutan-2-one 4-phosphate-forming) | D-Ribulose5-phosphate => Formate + 3-4-dihydroxy-2-butanone4-phosphate + H+ | cytosol | 4.1.99.12 | WP_013238857.1 | -
rxn03080_c0: 5-amino-6-(D-ribitylamino)uracil butanedionetransferase | 4--1-D-Ribitylamino-5-aminouracil + 3-4-dihydroxy-2-butanone4-phosphate => 6-7-Dimethyl-8--1-D-ribityllumazine + 2 H2O + Phosphate + H+ | cytosol | 2.5.1.78 | WP_013238856.1 | -
rxn00048_c0: 6,7-Dimethyl-8-(1-D-ribityl)lumazine:6,7-dimethyl-8-(1-D-ribityl)lumazine 2,3-butanediyltransferase | H+ + 2 6-7-Dimethyl-8--1-D-ribityllumazine => Riboflavin + 4--1-D-Ribitylamino-5-aminouracil | cytosol | 2.5.1.9 | WP_023161767.1 | -
rxn00392_c0: ATP:riboflavin 5'-phosphotransferase | Riboflavin + ATP => FMN + ADP + H+ | cytosol | 2.7.1.26 | WP_013237984.1 | -
rxn00122_c0: ATP:FMN adenylyltransferase | ATP + FMN => PPi + FAD | cytosol | 2.7.7.2 | WP_013237984.1 | -
rxn00300_c0: GTP 7,8-8,9-dihydrolase (diphosphate-forming) | 3 H2O + GTP => 2,5-Diamino-6-(5'-phosphoribosylamino)-4-pyrimidineone + PPi + Formate + 3 H+ | cytosol | 3.5.4.25 | WP_013238857.1 | -
rxn02475_c0: 2,5-Diamino-6-hydroxy-4-(5-phosphoribosylamino)-pyrimidine 2-aminohydrolase | H2O + H+ + 2,5-Diamino-6-(5'-phosphoribosylamino)-4-pyrimidineone => 5-Amino-6--5-phosphoribosylaminouracil + NH3 | cytosol | 3.5.4.26 | WP_023161768.1 | -
rxn02474_c0: 5-amino-6-(5-phosphoribitylamino)uracil:NADP+ 1'-oxidoreductase | 5-Amino-6--5-phosphoribitylaminouracil + NADP <=> NADPH + H+ + 5-Amino-6--5-phosphoribosylaminouracil | cytosol | 1.1.1.193 | WP_023161768.1 | -
rxn10506_c0: 2,5-diamino-6-ribitylamino-4(3H)-pyrimidinone 5'-phosphate deaminase | 2,5-diamino-6-ribitylamino-4(3H)-pyrimidinone 5'-phosphate + H2O + H+ => NH3 + 5-Amino-6--5-phosphoribitylaminouracil | cytosol | 3.5.4.- | WP_023161768.1 | -